One subsystem of Path2Models BMID000000142527, a genome-scale metabolic model of Helicobacter pylori Shi169: 9 reactions and 6 genes.
The model assigns no subsystems; reactions are grouped by the KEGG pathway of their KEGG reaction, so a group may be only a fragment of its pathway. Arrows are two-way because the pipeline did not curate directions.

1. ATP:FMN adenylyltransferase, EC 2.7.7.2
   H(+) + ATP + flavin mononucleotide <=> diphosphate(3-) + FAD  (intracellular)
   Genes: HPSH169_01985
   KEGG R00161

2. GTP 7,8-8,9-dihydrolase (diphosphate-forming), EC 3.5.4.25
   3 H2O + GTP <=> 2 H(+) + diphosphate(3-) + formate + 2,5-diamino-4-hydroxy-6-(5-phosphonatoribosylamino)pyrimidine(3-)  (intracellular)
   Genes: HPSH169_04115 or HPSH169_04125
   KEGG R00425

3. 2,5-Diamino-6-hydroxy-4-(5-phosphoribosylamino)-pyrimidine 2-aminohydrolase, EC 3.5.4.26
   H(+) + H2O + 2,5-diamino-4-hydroxy-6-(5-phosphonatoribosylamino)pyrimidine(3-) <=> NH4(+) + 5-amino-6-(5-phospho-D-ribosylamino)uracil  (intracellular)
   Genes: HPSH169_07415
   KEGG R03459

4. 5-amino-6-(5-phosphoribitylamino)uracil:NADP+ 1'-oxidoreductase, EC 1.1.1.193
   H(+) + 5-amino-6-(5-phospho-D-ribosylamino)uracil + NADPH <=> 5-amino-6-(5-phospho-D-ribitylamino)uracil + NADP(+)  (intracellular)
   Genes: HPSH169_07415
   KEGG R03458

5. D-ribulose 5-phosphate formate-lyase (L-3,4-dihydroxybutan-2-one 4-phosphate-forming), EC 4.1.99.12
   H(+) + 1-deoxy-L-glycero-tetrulose 4-phosphate + formate <=> D-ribulose 5-phosphate(2-)  (intracellular)
   Genes: HPSH169_04125
   KEGG R07281

6. ATP:riboflavin 5'-phosphotransferase, EC 2.7.1.26
   H(+) + flavin mononucleotide + ADP <=> riboflavin + ATP  (intracellular)
   Genes: HPSH169_01985
   KEGG R00549

7. 6,7-Dimethyl-8-(1-D-ribityl)lumazine:6,7-dimethyl-8-(1-D-ribityl)lumazine 2,3-butanediyltransferase, EC 2.5.1.9
   H(+) + riboflavin + 5-amino-6-(D-ribitylamino)uracil <=> H(+) + 2 6,7-dimethyl-8-(1-D-ribityl)lumazine  (intracellular)
   Genes: HPSH169_07885
   KEGG R00066

8. 5-amino-6-(D-ribitylamino)uracil butanedionetransferase, EC 2.5.1.78, 2.5.1.9
   H(+) + 6,7-dimethyl-8-(1-D-ribityl)lumazine + 2 H2O + phosphate <=> H(+) + 1-deoxy-L-glycero-tetrulose 4-phosphate + 5-amino-6-(D-ribitylamino)uracil  (intracellular)
   Genes: HPSH169_00010
   KEGG R04457

9. CTP:riboflavin 5'-phosphotransferase, EC 2.7.1.161
   H(+) + CDP + flavin mononucleotide <=> riboflavin + CTP(3-)  (intracellular)
   Genes: HPSH169_01985
   KEGG R08574

Subsystem: Riboflavin metabolism